A KEGG organism pathway
Organism: Salinibacter ruber M8 (Prokaryotes > Bacteria > Rhodothermota > Salinibacter)
Projected from a reference pathway through KEGG orthologs, so not all of it need apply to this organism.

[Reaction sequence 1]
1) D-Fructose 6-phosphate <=> D-Mannose 6-phosphate. D-Mannose 6-phosphate <=> D-Fructose 6-phosphate (R00772, EC 5.3.1.8). Catalysed by mannose-6-phosphate isomerase: manA (SRM_01482).
2) D-Mannose 6-phosphate <=> D-Mannose 1-phosphate (R01818, EC 5.4.2.8). Catalysed by phosphomannomutase: manB (SRM_02587).
3) D-Mannose 1-phosphate => GDP-mannose. GTP + D-Mannose 1-phosphate <=> Diphosphate + GDP-mannose (R00885, EC 2.7.7.13). Catalysed by mannose-1-phosphate guanylyltransferase: manC (SRM_00658).

[Further reactions]
  D-Fructose 6-phosphate => D-Fructose 1,6-bisphosphate. ATP + D-Fructose 6-phosphate <=> ADP + D-Fructose 1,6-bisphosphate (R00756, EC 2.7.1.11). Catalysed by 6-phosphofructokinase 1: pfkA (SRM_01004); ATP-dependent phosphofructokinase / diphosphate-dependent phosphofructokinase: pfkA (SRM_02332).
  D-Fructose 1,6-bisphosphate => D-Fructose 6-phosphate. D-Fructose 1,6-bisphosphate + H2O <=> D-Fructose 6-phosphate + Orthophosphate (R00762, EC 3.1.3.11). Catalysed by fructose-1,6-bisphosphatase I: fbp (SRM_01667), fbp (SRM_02064).
  D-Fructose 6-phosphate <=> D-Fructose 1,6-bisphosphate. Diphosphate + D-Fructose 6-phosphate <=> Orthophosphate + D-Fructose 1,6-bisphosphate (R00764, EC 2.7.1.90). Catalysed by ATP-dependent phosphofructokinase / diphosphate-dependent phosphofructokinase: pfkA.
  D-Fructose 1,6-bisphosphate <=> D-Glyceraldehyde 3-phosphate. D-Fructose 1,6-bisphosphate <=> Glycerone phosphate + D-Glyceraldehyde 3-phosphate (R01068, EC 4.1.2.13). Catalysed by fructose-bisphosphate aldolase, class I: fbaB (SRM_02117).
  D-Glyceraldehyde 3-phosphate <=> Glycerone phosphate (R01015, EC 5.3.1.1). Catalysed by triosephosphate isomerase (TIM): tpiA (SRM_02116).
  D-Fructose 1-phosphate <=> Glycerone phosphate + D-Glyceraldehyde (R02568, EC 4.1.2.13). Catalysed by fructose-bisphosphate aldolase, class I: fbaB.
  D-Fructose => D-Fructose 1-phosphate. Protein N(pi)-phospho-L-histidine + D-Fructose <=> Protein histidine + D-Fructose 1-phosphate (R03232, EC 2.7.1.202). Catalysed by fructose PTS system EIIA component: SRM_01019.
  alpha-D-Glucose <=> D-Fructose (R00878, EC 5.3.1.5). Catalysed by xylose isomerase: xylA (SRM_01174).
  D-Mannitol 1-phosphate <=> Mannitol. D-Mannitol 1-phosphate + H2O <=> Mannitol + Orthophosphate (R02167, EC 3.1.3.22). Catalysed by mannitol-1-/sugar-/sorbitol-6-phosphatase: yfbT (SRM_02959).

This pathway is Fructose and mannose metabolism - Salinibacter ruber M8.
KEGG pathway srm00051
Class: Metabolism > Carbohydrate metabolism

[Modules complete in this genome]
  GDP-Man biosynthesis, Fru-6P => GDP-Man (M01000)
